Ubiquinone and other terpenoid-quinone biosynthesis in Aggregatibacter aphrophilus NJ8700
Subsystem of AGORA2 Aggregatibacter aphrophilus NJ8700, a genome-scale metabolic model of Aggregatibacter aphrophilus NJ8700, version 2.01. It holds 23 reactions and 22 genes.

reaction | equation | compartment | EC | gene rule | PMID
S-adenosylmethione:2-demthylmenaquinole methyltransferase (menaquinone 8) | 2-Demethylmenaquinol 8 + S-Adenosyl-L-methionine -> S-Adenosyl-L-homocysteine + proton + Menaquinol 8 | cytosol | 2.1.1.163 | 634176.4.peg.1939 and 634176.4.peg.48 | -
S-adenosylmethione:2-demthylmenaquinone methyltransferase (menaquinone 8) | 2-Demethylmenaquinone 8 + S-Adenosyl-L-methionine <-> S-Adenosyl-L-homocysteine + proton + Menaquinone 8 | cytosol | - | 634176.4.48.peg or 634176.4.1939.peg | -
3-demethylubiquinone-9 3-o-methyltransferase | S-Adenosyl-L-methionine + 2-Octaprenyl-3-methyl-5-hydroxy-6-methoxy-1,4-benzoquinone <-> S-Adenosyl-L-homocysteine + Ubiquinone-8 | cytosol | 2.1.1.64 | 634176.4.342_11.peg or 634176.4.342_11.peg | -
2-heptaprenyl-1,4-naphthoquinone methyltransferase (EC 2.1.1.163) | S-Adenosyl-L-methionine + Demethylphylloquinone <-> S-Adenosyl-L-homocysteine + proton + phylloquinone | cytosol | 2.1.1.- | g.2675.peg.389 | -
Chorismate pyruvate lyase | chorismate -> 4-hydroxybenzoate + Pyruvate | cytosol | 4.1.3.40 | 634176.4.1331_1.peg | -
Hydroxybenzoate octaprenyltransferase | 4-hydroxybenzoate + all-trans-Octaprenyl diphosphate -> 3-Octaprenyl-4-hydroxybenzoate + Diphosphate | cytosol | 2.5.1.39 | 634176.4.1956_4.peg or 634176.4.1957_4.peg | -
Octaprenyl-hydroxybenzoate decarboxylase | 3-Octaprenyl-4-hydroxybenzoate + proton -> 2-Octaprenylphenol + Carbon dioxide | cytosol | 4.1.1.- | 634176.4.1294_6.peg | -
2-Octaprenylphenol hydroxylase | 2-Octaprenylphenol + 0.5 O2 -> 2-Octaprenyl-6-hydroxyphenol | cytosol | - | 634176.4.peg.1936 and 634176.4.peg.1937 | -
2-octaprenyl-6-hydroxyphenol methylase | 2-Octaprenyl-6-hydroxyphenol + S-Adenosyl-L-methionine -> 2-Octaprenyl-6-methoxyphenol + S-Adenosyl-L-homocysteine + proton | cytosol | 2.1.1.222, 2.1.1.64 | 634176.4.342_11.peg or 634176.4.342_11.peg | -
2-octaprenyl-6-methoxyphenol hydroxylase (anaerobic) | 2-Octaprenyl-6-methoxyphenol + 2 ATP + 3 Water + Nicotinamide adenine dinucleotide -> 2-Octaprenyl-6-methoxy-1,4-benzoquinol + 2 ADP + 3 proton + Nicotinamide adenine dinucleotide - reduced + 2 hydrogenphosphate | cytosol | 1.14.13.- | - | -
2-Octaprenyl-6-methoxy-benzoquinol methylase | 2-Octaprenyl-6-methoxy-1,4-benzoquinol + S-Adenosyl-L-methionine -> 2-Octaprenyl-3-methyl-6-methoxy- 1,4-benzoquinol + S-Adenosyl-L-homocysteine + proton | cytosol | 2.1.1.201 | 634176.4.peg.1939 or 634176.4.peg.48 | -
2-Octaprenyl-3-methyl-6-methoxy-1,4-benzoquinol hydroxylase (anaerobic) | 2-Octaprenyl-3-methyl-6-methoxy- 1,4-benzoquinol + 2 ATP + 3 Water + Nicotinamide adenine dinucleotide -> 2-Octaprenyl-3-methyl-5-hydroxy-6-methoxy-1,4-benzoquinol + 2 ADP + 3 proton + Nicotinamide adenine dinucleotide - reduced + 2 hydrogenphosphate | cytosol | 1.14.13.- | - | -
3-Dimethylubiquinonol 3-methyltransferase | 2-Octaprenyl-3-methyl-5-hydroxy-6-methoxy-1,4-benzoquinol + S-Adenosyl-L-methionine -> S-Adenosyl-L-homocysteine + proton + Ubiquinol-8 | cytosol | 2.1.1.64 | 634176.4.peg.342 | -
2-Octaprenylphenol hydroxylase (anaerobic) | 2-Octaprenylphenol + 2 ATP + 3 Water + Nicotinamide adenine dinucleotide -> 2-Octaprenyl-6-hydroxyphenol + 2 ADP + 3 proton + Nicotinamide adenine dinucleotide - reduced + 2 hydrogenphosphate | cytosol | - | - | -
isochorismate synthase | chorismate <-> Isochorismate | cytosol | 5.4.99.6 | 634176.4.2215.peg | -
2-succinyl-5-enolpyruvyl-6-hydroxy-3-cyclohexene-1-carboxylic-acid synthase | 2-Oxoglutarate + proton + Isochorismate -> 2-Succinyl-5-enolpyruvyl-6-hydroxy-3-cyclohexene-1-carboxylate + Carbon dioxide | cytosol | 2.2.1.9 | 634176.4.2216.peg | -
2-succinyl-6-hydroxy-2,4-cyclohexadiene-1-carboxylate synthase | 2-Succinyl-5-enolpyruvyl-6-hydroxy-3-cyclohexene-1-carboxylate -> 2-Succinyl-6-hydroxy-2,4-cyclohexadiene-1-carboxylate + Pyruvate | cytosol | 4.2.99.20 | 634176.4.2217.peg | -
O-succinylbenzoate-CoA synthase | 2-Succinyl-6-hydroxy-2,4-cyclohexadiene-1-carboxylate -> Water + o-Succinylbenzoate | cytosol | 4.2.1.- | 634176.4.87.peg | -
o-succinylbenzoate-CoA ligase | ATP + Coenzyme A + o-Succinylbenzoate -> AMP + Diphosphate + O-Succinylbenzoyl-CoA | cytosol | 6.2.1.26 | 634176.4.348.peg | -
1,4-dihydroxy-2-naphthoyl-CoA synthase | proton + O-Succinylbenzoyl-CoA -> 1,4-Dihydroxy-2-naphthoyl-CoA + Water | cytosol | - | 634176.4.peg.86 | -
1,4-dihydroxy-2-naphthoyl-CoA hydrolase | 1,4-Dihydroxy-2-naphthoyl-CoA + Water -> Coenzyme A + 1,4-Dihydroxy-2-naphthoate + proton | cytosol | - | 634176.4.521.peg | -
1,4-dihydroxy-2-naphthoate octaprenyltransferase | 1,4-Dihydroxy-2-naphthoate + all-trans-Octaprenyl diphosphate -> 2-Demethylmenaquinone 8 + Carbon dioxide + proton + Diphosphate | cytosol | - | 634176.4.159.peg | -
naphthoate synthase | O-Succinylbenzoyl-CoA -> Coenzyme A + 1,4-Dihydroxy-2-naphthoate | cytosol | 4.1.3.36 | 634176.4.86.peg | -

Genes: 634176.4.peg.1939, 634176.4.peg.48, 634176.4.48.peg, 634176.4.1939.peg, 634176.4.1331_1.peg, 634176.4.159.peg, 634176.4.peg.86, 634176.4.peg.342, 634176.4.342_11.peg, 634176.4.1956_4.peg, 634176.4.1957_4.peg, 634176.4.2215.peg, 634176.4.521.peg, 634176.4.86.peg, 634176.4.1294_6.peg, 634176.4.peg.1936, 634176.4.peg.1937, g.2675.peg.389, 634176.4.2216.peg, 634176.4.2217.peg, 634176.4.348.peg, 634176.4.87.peg